One subsystem of 40041.89 (emmamglass/Bacterial_Pathogens_GENRE_Database), a genome-scale metabolic model of Streptococcus equi subsp. zooepidemicus: 13 reactions and 11 genes.
The model file names no subsystems; reactions are grouped by the subsystem or pathway that their identifiers have in BiGG, VMH, KEGG or MetaCyc, so a group may be only a fragment of its pathway.
The model names genes by KEGG entries, such as sth:STH1670. These are probably homologs, not this organism's own genes.

1. (E)-4-hydroxy-3-methylbut-2-en-1-yl diphosphate reductase, EC 1.17.1.2
   1-Hydroxy-2-methyl-2-butenyl 4-diphosphate + NADH + H+ => H2O + NAD + DMAPP  (cytosol)
   Genes: sth:STH1670

2. Isopentenylpyrophosphate Isomerase, EC 5.3.3.2
   Isopentenyldiphosphate <=> DMAPP  (cytosol)
   Genes: sez:Sez_1081 or ment:CS528_02650

3. (2E,6E)-farnesyl diphosphate synthetase, EC 2.5.1.1
   Isopentenyldiphosphate + DMAPP => PPi + H+ + Geranyldiphosphate  (cytosol)
   Genes: sezo:SeseC_00747

4. (2E,6E)-farnesyl diphosphate synthase, EC 2.5.1.10
   Geranyldiphosphate + Isopentenyldiphosphate => Farnesyldiphosphate + PPi + H+  (cytosol)
   Genes: sezo:SeseC_00747

5. Trans,Trans-Farnesyl-Diphosphate:Isopentenyl-Diphosphate Farnesyltranstransferase, EC 2.5.1.29
   Isopentenyldiphosphate + Farnesyldiphosphate => Geranylgeranyl diphosphate + PPi + H+  (cytosol)
   Genes: sezo:SeseC_00747

6. (E)-4-hydroxy-3-methylbut-2-en-1-yl diphosphate reductase, EC 1.17.1.2
   NADPH + H+ + 1-Hydroxy-2-methyl-2-butenyl 4-diphosphate => H2O + NADP + Isopentenyldiphosphate  (cytosol)
   Genes: sth:STH1670

7. Di-Trans,Poly-Cis-Decaprenyl-Diphosphate:Isopentenyl-Diphosphate, EC 2.5.1.31
   trans,trans,cis-Geranylgeranyl diphosphate + 7 Isopentenyldiphosphate => 7 PPi + 7 H+ + Bactoprenyl diphosphate  (cytosol)
   Genes: sezo:SeseC_02401

8. Cdp-Me Kinase, EC 2.7.1.148
   4--cytidine5-diphospho-2-C-methyl-D-erythritol + ATP <=> 2-phospho-4--cytidine5-diphospho-2-C-methyl-D-erythritol + ADP + H+  (cytosol)
   Genes: sez:Sez_0102

9. Atp:(R)-5-Phosphomevalonate Phosphotransferase, EC 2.7.4.2
   ATP + H+ + 5-phosphomevalonate <=> ADP + 5-diphosphomevalonate  (cytosol)
   Genes: sezo:SeseC_01425

10. Atp:(R)-5-Diphosphomevalonate Carboxy-Lyase (Adding Atp; Isopentenyl-Diphosphate-Forming), EC 4.1.1.33
   5-diphosphomevalonate + ATP => Isopentenyldiphosphate + ADP + Phosphate + CO2  (cytosol)
   Genes: sez:Sez_1083

11. 1-Deoxy-D-xylulose-5-phosphate isomeroreductase, EC 1.1.1.267
   2-C-methyl-D-erythritol4-phosphate + NADP <=> 1-deoxy-D-xylulose5-phosphate + NADPH + H+  (cytosol)
   Genes: psim:KR76_10670

12. Hydroxymethylglutaryl-Coa Reductase, EC 1.1.1.88
   2 NAD + CoA + Mevalonic acid <=> 2 NADH + 2 H+ + HMG-CoA  (cytosol)
   Genes: seq:SZO_08870

13. CAAX protease, EC 3.4.22.-, 3.4.24.84
   S-Farnesyl protein + H2O <=> Peptide + Protein C-terminal S-farnesyl-L-cysteine  (cytosol)
   Genes: pyn:PNA2_1717

Genes: sez:Sez_1081, ment:CS528_02650, sth:STH1670, sezo:SeseC_00747, sez:Sez_1083, sez:Sez_0102, sezo:SeseC_01425, sezo:SeseC_02401, psim:KR76_10670, seq:SZO_08870, pyn:PNA2_1717

Subsystem: Terpenoid backbone biosynthesis